One subsystem of Path2Models BMID000000142477, a genome-scale metabolic model of Sulfolobus islandicus (strain REY15A): 8 reactions and 5 genes.
The model assigns no subsystems; reactions are grouped by the KEGG pathway of their KEGG reaction, so a group may be only a fragment of its pathway. Arrows are two-way because the pipeline did not curate directions.

1. O3-acetyl-L-serine:hydrogen-sulfide 2-amino-2-carboxyethyltransferase, EC 2.5.1.47, 2.5.1.49, 2.5.1.65, 4.2.99.8
   acetate + L-cysteine zwitterion ⇌ O-acetyl-L-serine zwitterion + hydrogen sulfide  (intracellular)
   Genes: SIRE_RS08335

2. hydrogen-sulfide:NADP+ oxidoreductase, EC 1.8.1.2, 1.8.2.2
   3 H2O + 3 NADP(+) + hydrogen sulfide ⇌ 3 H(+) + 3 NADPH + HSO(3)(-)  (intracellular)
   Genes: SIRE_RS11730

3. adenosine 3',5'-bisphosphate,sulfite:oxidized-thioredoxin oxidoreductase (3'-phosphoadenosine-5'-phosphosulfate -forming), EC 1.8.4.8
   H(+) + thioredoxin disulfide + adenosine 3',5'-bisphosphate + HSO(3)(-) ⇌ thioredoxin + 3'-phosphoadenosine-5'-phosphosulfate  (intracellular)
   Genes: SIRE_RS04435 or SIRE_RS11725

4. Hydrogen-sulfide:ferredoxin oxidoreductase, EC 1.8.7.1
   8 H(+) + 3 reduced ferredoxin + HSO(3)(-) ⇌ 3 oxidized ferredoxin + 3 H2O + hydrogen sulfide  (intracellular)
   Genes: SIRE_RS11730

5. hydrogen-sulfide:acceptor oxidoreductase, EC 1.8.99.1
   3 H2O + hydrogen sulfide + an oxidized electron acceptor ⇌ 6 H(+) + AH2 + HSO(3)(-)  (intracellular)
   Genes: SIRE_RS11730

6. ATP:sulfate adenylyltransferase, EC 2.7.7.4
   H(+) + ATP + sulfate ⇌ diphosphate(3-) + adenosine 5'-phosphosulfate  (intracellular)
   Genes: sat

7. ADP:sulfate adenylyltransferase, EC 2.7.7.5
   H(+) + sulfate + ADP ⇌ adenosine 5'-phosphosulfate + phosphate  (intracellular)
   Genes: sat

8. Adenylylsulfate sulfohydrolase, EC 3.6.2.1
   H2O + adenosine 5'-phosphosulfate ⇌ 2 H(+) + AMP + sulfate  (intracellular)
   Genes: sat

Subsystem: Sulfur metabolism